Organism: Homo sapiens
Category: Metabolic

Summary
A triglyceride (TG, triacylglycerol, TAG, or triacylglyceride) is an ester derived from glycerol and three fatty acids. Triglycerides are the main constituents of body fat in humans and other animals, as well as vegetable fat. They are also present in the blood to enable the bidirectional transference of adipose fat and blood glucose from the liver, and are a major component of human skin oils. (Wikipedia) De novo biosynthesis of triglycerides is also known as the phosphatidic acid pathway, and it is mainly associated with the liver and adipose tissue. All membrane-localized enzymes are coloured dark green in the image. First, dihydroxyacetone phosphate (or glycerone phosphate) from glycolysis is used by the cytosolic enzyme glycerol-3-phosphate dehydrogenase [NAD(+)] to synthesize sn-glycerol 3-phosphate. Second, the mitochondrial outer membrane enzyme glycerol-3-phosphate acyltransferase esterifies an acyl-group to the sn-1 position of sn-glycerol 3-phosphate to form 1-acyl-sn-glycerol 3-phosphate (lysophosphatidic acid or LPA). The next three steps are localized to the endoplasmic reticulum membrane. The enzyme 1-acyl-sn-glycerol-3-phosphate acyltransferase converts LPA into phosphatidic acid (1,2-diacyl-sn-glycerol 3-phosphate) by esterifying an acyl-group to the sn-2 position of the glycerol backbone. Next, magnesium-dependent phosphatidate phosphatase catalyzes the conversion of phosphatidic acid into diacylglycerol. Last, the enzyme diacylglycerol O-acyltransferase synthesizes triacylglycerol from diacylglycerol and a fatty acyl-CoA.

Proteins
Glycerol-3-phosphate acyltransferase 1, mitochondrial (GPAM, Q9HCL2); Glycerol-3-phosphate dehydrogenase [NAD(+)], cytoplasmic (GPD1, P21695); 1-acyl-sn-glycerol-3-phosphate acyltransferase alpha (AGPAT1, Q99943); Diacylglycerol O-acyltransferase 1 (DGAT1, O75907); Phosphatidate phosphatase LPIN1 (LPIN1, Q14693)

Metabolites
Coenzyme A; DG(20:0/i-19:0/0:0); Dihydroxyacetone phosphate; Eicosanoyl-CoA; Glycerol 3-phosphate; Hydrogen Ion; Isononadecanoyl-CoA; LPA(20:0/0:0); NAD; NADH; Octanoyl-CoA; PA(20:0/i-19:0); Phosphate; TG(20:0/i-19:0/8:0); Water

Reactions
1. NADH + Dihydroxyacetone phosphate + Hydrogen Ion => NAD + Glycerol 3-phosphate; enzyme: Glycerol-3-phosphate dehydrogenase [NAD(+)], cytoplasmic (GPD1)
2. Eicosanoyl-CoA + Glycerol 3-phosphate => Coenzyme A + LPA(20:0/0:0); enzyme: Glycerol-3-phosphate acyltransferase 1, mitochondrial (GPAM)
3. LPA(20:0/0:0) + Isononadecanoyl-CoA => Coenzyme A + PA(20:0/i-19:0); enzyme: 1-acyl-sn-glycerol-3-phosphate acyltransferase alpha (AGPAT1)
4. PA(20:0/i-19:0) + Water => Phosphate + DG(20:0/i-19:0/0:0); enzyme: Phosphatidate phosphatase LPIN1 (LPIN1)
5. Octanoyl-CoA + DG(20:0/i-19:0/0:0) => Coenzyme A + TG(20:0/i-19:0/8:0); enzyme: Diacylglycerol O-acyltransferase 1 (DGAT1)

Linked pathways
Glycolysis via Dihydroxyacetone phosphate

References
PMID 18238778, PMID 21873652, PMID 16214399, PMID 8944226, PMID 24549054, PMID 7772607, PMID 14702039, PMID 17974005

Pathway: De Novo Triacylglycerol Biosynthesis TG(20:0/i-19:0/8:0) (SMP0034284, PW035186)